ec042 (PaulineGHG/aucomana), a genome-scale metabolic model of an organism or community that the file does not name: subsystems with one or two reactions (part 3 of 7)

phosphatidate metabolism, as a signaling molecule
1. diacylglycerol kinase
   ATP + a 1,2-diacyl-sn-glycerol -> a 1,2-diacyl-sn-glycerol 3-phosphate + ADP + H+  (cytosol)
   Genes: (EC042_2321) or (EC042_4411)

1,4-dichlorobenzene degradation
1. putative carboxymethylenebutenolidase
   2-chloro-trans-dienelactone + H2O -> 2-chloromaleylacetate + H+  (cytosol)
   Genes: EC042_4210

sophorosyloxydocosanoate deacetylation
1. 13-sophorosyloxydocosanoate 6',6''-diacetate-esterase
   13-sophorosyloxydocosanoate 6',6''-diacetate + H2O -> H+ + 13-[O(2')-β-D-glucopyranosyl-β-D-glucopyranosyloxy]docosanoate O(6'')-acetate + acetate  (cytosol)
   Genes: EC042_0514
2. 13-[O(2')-β-D-glucopyranosyl-β-D-glucopyranosyloxy]docosanoate O(6'')-acetate-esterase
   13-[O(2')-β-D-glucopyranosyl-β-D-glucopyranosyloxy]docosanoate O(6'')-acetate + H2O -> H+ + sophorosyloxydocosanoate + acetate  (cytosol)
   Genes: EC042_0514

NADH to dimethyl sulfoxide electron transfer
1. anaerobic dimethyl sulfoxide reductase
   a menaquinol [cytosol] + dimethyl sulfoxide [extracellular] -> a menaquinone [cytosol] + H2O [extracellular] + dimethyl sulfide [extracellular]
   Genes: (EC042_0986) or (EC042_0988) or (EC042_0987) or (EC042_1735) or (EC042_1734) or (EC042_1737) or (EC042_1736) or (EC042_1735 and EC042_1734 and EC042_0986)

formate to dimethyl sulfoxide electron transfer
1. anaerobic dimethyl sulfoxide reductase
   a menaquinol [cytosol] + dimethyl sulfoxide [extracellular] -> a menaquinone [cytosol] + H2O [extracellular] + dimethyl sulfide [extracellular]
   Genes: (EC042_0986) or (EC042_0988) or (EC042_0987) or (EC042_1735) or (EC042_1734) or (EC042_1737) or (EC042_1736) or (EC042_1735 and EC042_1734 and EC042_0986)
2. formate dehydrogenase (menaquinone)
   a menaquinone [cytosol] + 2 H+ [cytosol] + formate [extracellular] -> a menaquinol [cytosol] + CO2 [extracellular] + H+ [extracellular]
   Genes: (EC042_1604) or (EC042_4268) or (EC042_1608) or (EC042_4267) or (EC042_4266) or (EC042_1607)

hydrogen to dimethyl sulfoxide electron transfer
1. anaerobic dimethyl sulfoxide reductase
   a menaquinol [cytosol] + dimethyl sulfoxide [extracellular] -> a menaquinone [cytosol] + H2O [extracellular] + dimethyl sulfide [extracellular]
   Genes: (EC042_0986) or (EC042_0988) or (EC042_0987) or (EC042_1735) or (EC042_1734) or (EC042_1737) or (EC042_1736) or (EC042_1735 and EC042_1734 and EC042_0986)
2. hydrogen:menaquinone oxidoreductase
   a menaquinone [cytosol] + 2 H+ [cytosol] + H2 [extracellular] <-> a menaquinol [cytosol] + 2 H+ [extracellular]
   Genes: (EC042_3284) or (EC042_3285) or (EC042_3287) or (EC042_3286) or (EC042_1838) or (EC042_1125) or (EC042_1548) or (EC042_1058) or (EC042_1057) or (EC042_1059) or (EC042_3280) or (EC042_3282)

PWY-8274
1. D-lactate dehydrogenase
   (R)-lactate + NAD+ <-> pyruvate + NADH + H+  (cytosol)
   Genes: (EC042_2366) or (EC042_1527)

PWY-8188
1. D-lactate dehydrogenase
   (R)-lactate + NAD+ <-> pyruvate + NADH + H+  (cytosol)
   Genes: (EC042_2366) or (EC042_1527)

L-alanine degradation II (to D-lactate)
1. D-lactate dehydrogenase
   (R)-lactate + NAD+ <-> pyruvate + NADH + H+  (cytosol)
   Genes: (EC042_2366) or (EC042_1527)
2. L-Glutamate:NAD+ oxidoreductase (deaminating)
   L-glutamate + NAD+ + H2O <-> 2-oxoglutarate + ammonium + NADH + H+  (cytosol)
   Genes: predicted_UTI89_C0015_vs_FN554766.1;predicted_c0018_vs_FN554766.1

demethylmenaquinol-8 biosynthesis I
1. 1,4-dihydroxy-2-naphthoate octaprenyltransferase
   all-trans-octaprenyl diphosphate + 1,4-dihydroxy-2-naphthoate + H+ -> demethylmenaquinol-8 + diphosphate + CO2  (cytosol)
   Genes: EC042_4304

dTDP-alpha-D-mycaminose biosynthesis
1. glucose-1-phosphate thymidylyltransferase
   dTTP + H+ + α-D-glucopyranose 1-phosphate -> dTDP-α-D-glucose + diphosphate  (cytosol)
   Genes: (EC042_4166) or (EC042_0396)
2. dTDP-glucose 4,6-dehydratase
   dTDP-α-D-glucose -> H2O + dTDP-4-dehydro-6-deoxy-α-D-glucopyranose  (cytosol)
   Genes: EC042_4165

dTDP-L-mycarose biosynthesis
1. glucose-1-phosphate thymidylyltransferase
   dTTP + H+ + α-D-glucopyranose 1-phosphate -> dTDP-α-D-glucose + diphosphate  (cytosol)
   Genes: (EC042_4166) or (EC042_0396)
2. dTDP-glucose 4,6-dehydratase
   dTDP-α-D-glucose -> H2O + dTDP-4-dehydro-6-deoxy-α-D-glucopyranose  (cytosol)
   Genes: EC042_4165

dTDP-D-ravidosamine and dTDP-4-acetyl-D-ravidosamine biosynthesis
1. glucose-1-phosphate thymidylyltransferase
   dTTP + H+ + α-D-glucopyranose 1-phosphate -> dTDP-α-D-glucose + diphosphate  (cytosol)
   Genes: (EC042_4166) or (EC042_0396)
2. dTDP-glucose 4,6-dehydratase
   dTDP-α-D-glucose -> H2O + dTDP-4-dehydro-6-deoxy-α-D-glucopyranose  (cytosol)
   Genes: EC042_4165

dTDP-D-forosamine biosynthesis
1. glucose-1-phosphate thymidylyltransferase
   dTTP + H+ + α-D-glucopyranose 1-phosphate -> dTDP-α-D-glucose + diphosphate  (cytosol)
   Genes: (EC042_4166) or (EC042_0396)
2. dTDP-glucose 4,6-dehydratase
   dTDP-α-D-glucose -> H2O + dTDP-4-dehydro-6-deoxy-α-D-glucopyranose  (cytosol)
   Genes: EC042_4165

dTDP-6-deoxy-alpha-D-allose biosynthesis
1. glucose-1-phosphate thymidylyltransferase
   dTTP + H+ + α-D-glucopyranose 1-phosphate -> dTDP-α-D-glucose + diphosphate  (cytosol)
   Genes: (EC042_4166) or (EC042_0396)
2. dTDP-glucose 4,6-dehydratase
   dTDP-α-D-glucose -> H2O + dTDP-4-dehydro-6-deoxy-α-D-glucopyranose  (cytosol)
   Genes: EC042_4165

dTDP-3-acetamido-3,6-dideoxy-alpha-D-glucose biosynthesis
1. glucose-1-phosphate thymidylyltransferase
   dTTP + H+ + α-D-glucopyranose 1-phosphate -> dTDP-α-D-glucose + diphosphate  (cytosol)
   Genes: (EC042_4166) or (EC042_0396)
2. dTDP-glucose 4,6-dehydratase
   dTDP-α-D-glucose -> H2O + dTDP-4-dehydro-6-deoxy-α-D-glucopyranose  (cytosol)
   Genes: EC042_4165

dTDP-L-megosamine biosynthesis
1. glucose-1-phosphate thymidylyltransferase
   dTTP + H+ + α-D-glucopyranose 1-phosphate -> dTDP-α-D-glucose + diphosphate  (cytosol)
   Genes: (EC042_4166) or (EC042_0396)
2. dTDP-glucose 4,6-dehydratase
   dTDP-α-D-glucose -> H2O + dTDP-4-dehydro-6-deoxy-α-D-glucopyranose  (cytosol)
   Genes: EC042_4165

dTDP-beta-L-digitoxose biosynthesis
1. glucose-1-phosphate thymidylyltransferase
   dTTP + H+ + α-D-glucopyranose 1-phosphate -> dTDP-α-D-glucose + diphosphate  (cytosol)
   Genes: (EC042_4166) or (EC042_0396)
2. dTDP-glucose 4,6-dehydratase
   dTDP-α-D-glucose -> H2O + dTDP-4-dehydro-6-deoxy-α-D-glucopyranose  (cytosol)
   Genes: EC042_4165

dTDP-L-olivose biosynthesis
1. glucose-1-phosphate thymidylyltransferase
   dTTP + H+ + α-D-glucopyranose 1-phosphate -> dTDP-α-D-glucose + diphosphate  (cytosol)
   Genes: (EC042_4166) or (EC042_0396)
2. dTDP-glucose 4,6-dehydratase
   dTDP-α-D-glucose -> H2O + dTDP-4-dehydro-6-deoxy-α-D-glucopyranose  (cytosol)
   Genes: EC042_4165

dTDP-3-acetamido-alpha-D-fucose biosynthesis
1. glucose-1-phosphate thymidylyltransferase
   dTTP + H+ + α-D-glucopyranose 1-phosphate -> dTDP-α-D-glucose + diphosphate  (cytosol)
   Genes: (EC042_4166) or (EC042_0396)
2. dTDP-glucose 4,6-dehydratase
   dTDP-α-D-glucose -> H2O + dTDP-4-dehydro-6-deoxy-α-D-glucopyranose  (cytosol)
   Genes: EC042_4165

dTDP-beta-L-4-epi-vancosamine biosynthesis
1. glucose-1-phosphate thymidylyltransferase
   dTTP + H+ + α-D-glucopyranose 1-phosphate -> dTDP-α-D-glucose + diphosphate  (cytosol)
   Genes: (EC042_4166) or (EC042_0396)
2. dTDP-glucose 4,6-dehydratase
   dTDP-α-D-glucose -> H2O + dTDP-4-dehydro-6-deoxy-α-D-glucopyranose  (cytosol)
   Genes: EC042_4165

dTDP-D-beta-fucofuranose biosynthesis
1. glucose-1-phosphate thymidylyltransferase
   dTTP + H+ + α-D-glucopyranose 1-phosphate -> dTDP-α-D-glucose + diphosphate  (cytosol)
   Genes: (EC042_4166) or (EC042_0396)
2. dTDP-glucose 4,6-dehydratase
   dTDP-α-D-glucose -> H2O + dTDP-4-dehydro-6-deoxy-α-D-glucopyranose  (cytosol)
   Genes: EC042_4165

dTDP-D-olivose, dTDP-D-oliose and dTDP-D-mycarose biosynthesis
1. glucose-1-phosphate thymidylyltransferase
   dTTP + H+ + α-D-glucopyranose 1-phosphate -> dTDP-α-D-glucose + diphosphate  (cytosol)
   Genes: (EC042_4166) or (EC042_0396)
2. dTDP-glucose 4,6-dehydratase
   dTDP-α-D-glucose -> H2O + dTDP-4-dehydro-6-deoxy-α-D-glucopyranose  (cytosol)
   Genes: EC042_4165

pyrimidine deoxyribonucleotides dephosphorylation
1. deoxyuridine 5'-triphosphate nucleotidohydrolase
   dUTP + H2O -> H+ + dUMP + diphosphate  (cytosol)
   Genes: EC042_3946
2. CTP pyrophosphohydrolase
   5-hydroxy-CTP + H2O -> 5-hydroxy-CMP + diphosphate + H+  (cytosol)
   Genes: EC042_1924

fatty acid beta-oxidation III (unsaturated, odd number)
1. fatty oxidation complex subunit alpha [includes: enoyl-CoA hydratase; delta(3)-cis-delta(2)-trans-enoyl-CoA isomerase; 3-hydroxyacyl-CoA dehydrogenase; 3 hydroxybutyryl-CoA epimerase]
   a (3Z)-alk-3-enoyl-CoA <-> a (2E)-2-enoyl-CoA  (cytosol)
   Genes: (EC042_2581) or (EC042_4224)

methyl ketone biosynthesis (engineered)
1. fatty oxidation complex subunit alpha [includes: enoyl-CoA hydratase; delta(3)-cis-delta(2)-trans-enoyl-CoA isomerase; 3-hydroxyacyl-CoA dehydrogenase; 3 hydroxybutyryl-CoA epimerase]
   a (2E)-2-enoyl-CoA + H2O -> a 2,3,4-saturated (3S)-3-hydroxyacyl-CoA  (cytosol)
   Genes: (EC042_2581) or (EC042_4224)
2. fatty oxidation complex subunit alpha [includes: enoyl-CoA hydratase; delta(3)-cis-delta(2)-trans-enoyl-CoA isomerase; 3-hydroxyacyl-CoA dehydrogenase; 3 hydroxybutyryl-CoA epimerase]
   a 2,3,4-saturated (3S)-3-hydroxyacyl-CoA + NAD+ -> NADH + a 2,3,4-saturated 3-oxoacyl-CoA + H+  (cytosol)
   Genes: (EC042_2581) or (EC042_4224)

unsaturated, even numbered fatty acid beta-oxidation
1. fatty oxidation complex subunit alpha [includes: enoyl-CoA hydratase; delta(3)-cis-delta(2)-trans-enoyl-CoA isomerase; 3-hydroxyacyl-CoA dehydrogenase; 3 hydroxybutyryl-CoA epimerase]
   a (2E)-2-enoyl-CoA + H2O -> a 2,3,4-saturated (3S)-3-hydroxyacyl-CoA  (cytosol)
   Genes: (EC042_2581) or (EC042_4224)
2. fatty oxidation complex subunit alpha [includes: enoyl-CoA hydratase; delta(3)-cis-delta(2)-trans-enoyl-CoA isomerase; 3-hydroxyacyl-CoA dehydrogenase; 3 hydroxybutyryl-CoA epimerase]
   a 2,3,4-saturated (3R)-3-hydroxyacyl-CoA <-> a 2,3,4-saturated (3S)-3-hydroxyacyl-CoA  (cytosol)
   Genes: (EC042_2581) or (EC042_4224)

shinorine biosynthesis
1. enterobactin synthetase component F
   L-serine + ATP + H+ -> (L-seryl)adenylate + diphosphate  (cytosol)
   Genes: (EC042_0632) or (EC042_0624) or (EC042_0620) or (EC042_0633) or (EC042_2217)

colibactin biosynthesis
1. enterobactin synthetase component F
   L-serine + ATP + H+ -> (L-seryl)adenylate + diphosphate  (cytosol)
   Genes: (EC042_0632) or (EC042_0624) or (EC042_0620) or (EC042_0633) or (EC042_2217)
2. RXN-16905
   a holo-[L-seryl-carrier protein] + (L-seryl)adenylate -> an L-seryl-[L-seryl-carrier protein] + AMP + H+  (cytosol)
   Genes: EC042_0624

polyphosphate metabolism
1. exopolyphosphatase
   long chain polyphosphate + H2O -> long chain polyphosphate + phosphate  (cytosol)
   Genes: (EC042_2703) or (EC042_4156) or (EC042_2740) or (EC042_2938)
2. polyphosphate kinase
   ATP + long chain polyphosphate <-> ADP + long chain polyphosphate  (cytosol)
   Genes: (EC042_2814) or (EC042_2702)

flavin biosynthesis IV (mammalian)
1. riboflavin biosynthesis protein [includes: riboflavin kinase; FMN adenylyltransferase]
   riboflavin + ATP -> ADP + H+ + FMN  (cytosol)
   Genes: EC042_0027
2. riboflavin biosynthesis protein [includes: riboflavin kinase; FMN adenylyltransferase]
   FMN + H+ + ATP <-> FAD + diphosphate  (cytosol)
   Genes: EC042_0027

5,6-dimethylbenzimidazole biosynthesis I (aerobic)
1. riboflavin biosynthesis protein [includes: riboflavin kinase; FMN adenylyltransferase]
   riboflavin + ATP -> ADP + H+ + FMN  (cytosol)
   Genes: EC042_0027
2. FMN reductase (sulfate starvation-induced protein
   FMN + NAD(P)H + 2 H+ -> FMNH2 + NAD(P)+  (cytosol)
   Genes: (EC042_1028) or (EC042_1082) or (EC042_4222) or (EC042_2959) or (EC042_4070) or (EC042_1591)

nitrate reduction III (dissimilatory)
1. formate dehydrogenase (menaquinone)
   a menaquinone [cytosol] + 2 H+ [cytosol] + formate [extracellular] -> a menaquinol [cytosol] + CO2 [extracellular] + H+ [extracellular]
   Genes: (EC042_1604) or (EC042_4268) or (EC042_1608) or (EC042_4267) or (EC042_4266) or (EC042_1607)
2. periplasmic nitrate reductase
   2 H+ [cytosol] + a menaquinol [cytosol] + nitrate [cytosol] -> nitrite [cytosol] + H2O [cytosol] + a menaquinone [cytosol] + 2 H+ [extracellular]
   Genes: (EC042_1595) or (EC042_1283) or (EC042_1284) or (EC042_2447) or (EC042_1596) or (EC042_1594) or (EC042_1282) or (EC042_1597) or (EC042_1285) or (EC042_2446) or (EC042_2448) or (EC042_2445) or (EC042_2444) or (EC042_2443)

formate to trimethylamine N-oxide electron transfer
1. formate dehydrogenase (menaquinone)
   a menaquinone [cytosol] + 2 H+ [cytosol] + formate [extracellular] -> a menaquinol [cytosol] + CO2 [extracellular] + H+ [extracellular]
   Genes: (EC042_1604) or (EC042_4268) or (EC042_1608) or (EC042_4267) or (EC042_4266) or (EC042_1607)
2. Trimethylamine-N-oxide reductase (menaquinone)
   trimethylamine N-oxide [extracellular] + H+ [extracellular] + a menaquinol [cytosol] -> H2O [extracellular] + trimethylamine [extracellular] + a menaquinone [cytosol]
   Genes: (EC042_1072) or (EC042_1073)

formate to nitrite electron transfer
1. formate dehydrogenase (menaquinone)
   a menaquinone [cytosol] + 2 H+ [cytosol] + formate [extracellular] -> a menaquinol [cytosol] + CO2 [extracellular] + H+ [extracellular]
   Genes: (EC042_1604) or (EC042_4268) or (EC042_1608) or (EC042_4267) or (EC042_4266) or (EC042_1607)
2. ammonia:ferricytochrome-c oxidoreductase
   nitrite + 6 a reduced [NrfB protein] + 8 H+ -> 2 H2O + 6 an oxidized [NrfB protein] + ammonium  (extracellular)
   Genes: (EC042_4443) or (EC042_4441) or (EC042_4442)

methyl-coenzyme M oxidation to CO2
1. formylmethanofuran dehydrogenase
   H2O + 2 an oxidized ferredoxin [iron-sulfur] cluster + a formylmethanofuran <-> a methanofuran + H+ + 2 a reduced ferredoxin [iron-sulfur] cluster + CO2  (cytosol)
   Genes: EC042_1842

methanogenesis from H2 and CO2
1. formylmethanofuran dehydrogenase
   H2O + 2 an oxidized ferredoxin [iron-sulfur] cluster + a formylmethanofuran <-> a methanofuran + H+ + 2 a reduced ferredoxin [iron-sulfur] cluster + CO2  (cytosol)
   Genes: EC042_1842

stellatic acid biosynthesis
1. Dimethylallyl-diphosphate:isopentenyl-diphosphate
   prenyl diphosphate + isopentenyl diphosphate -> geranyl diphosphate + diphosphate  (cytosol)
   Genes: EC042_0459
2. geranyltranstransferase
   geranyl diphosphate + isopentenyl diphosphate -> (2E,6E)-farnesyl diphosphate + diphosphate  (cytosol)
   Genes: EC042_0459

methyl phomopsenoate biosynthesis
1. geranyltranstransferase
   geranyl diphosphate + isopentenyl diphosphate -> (2E,6E)-farnesyl diphosphate + diphosphate  (cytosol)
   Genes: EC042_0459

sucrose degradation VII (sucrose 3-dehydrogenase)
1. ATP:D-fructose 6-phosphotransferase
   β-D-fructofuranose + ATP -> H+ + β-D-fructofuranose 6-phosphate + ADP  (cytosol)
   Genes: EC042_0427

sucrose degradation I (sucrose phosphotransferase)
1. ATP:D-fructose 6-phosphotransferase
   β-D-fructofuranose + ATP -> H+ + β-D-fructofuranose 6-phosphate + ADP  (cytosol)
   Genes: EC042_0427
2. protein-Npi-phosphohistidine-sucrose phosphotransferase
   an [HPr protein]-Nπ-phospho-L-histidine [cytosol] + sucrose [extracellular] -> an [HPr]-L-histidine [cytosol] + sucrose 6G-phosphate [cytosol]
   Genes: (EC042_2325) or (EC042_0707) or (EC042_4328) or (EC042_4039) or (EC042_2402) or (EC042_3433) or (EC042_1901) or (EC042_3494) or (EC042_3424) or (EC042_2896) or (EC042_2897) or (EC042_1982) or (EC042_2626) or (EC042_1171) or (EC042_1789) or (EC042_0380) or (EC042_3141) or (EC042_3427) or (EC042_3432) or (EC042_3906) or (EC042_2908) or (EC042_1903) or (EC042_2326) or (EC042_4323) or (EC042_4676) or (EC042_1902) or (EC042_3434) or (EC042_4675)

lactate biosynthesis (archaea)
1. L-fuculose phosphate aldolase
   L-fuculose 1-phosphate -> glycerone phosphate + (S)-lactaldehyde  (cytosol)
   Genes: EC042_2998
2. aldehyde dehydrogenase A
   (S)-lactaldehyde + H2O + NAD+ -> (S)-lactate + NADH + 2 H+  (cytosol)
   Genes: (EC042_1546) or (EC042_3898)

nicotine degradation I (pyridine pathway)
1. 4-aminobutyrate aminotransferase
   4-aminobutanoate + 2-oxoglutarate <-> succinate semialdehyde + L-glutamate  (cytosol)
   Genes: (EC042_1430) or (EC042_2859)
2. succinate-semialdehyde dehydrogenase [NADP+]
   succinate semialdehyde + H2O + NADP+ -> succinate + NADPH + 2 H+  (cytosol)
   Genes: EC042_2858

4-aminobutanoate degradation I
1. 4-aminobutyrate aminotransferase
   4-aminobutanoate + 2-oxoglutarate <-> succinate semialdehyde + L-glutamate  (cytosol)
   Genes: (EC042_1430) or (EC042_2859)
2. Succinate-semialdehyde:NAD+ oxidoreductase
   succinate semialdehyde + NAD+ + H2O -> succinate + NADH + 2 H+  (cytosol)
   Genes: EC042_1428

4-aminobutanoate degradation III
1. 4-aminobutyrate aminotransferase
   4-aminobutanoate + 2-oxoglutarate <-> succinate semialdehyde + L-glutamate  (cytosol)
   Genes: (EC042_1430) or (EC042_2859)
2. succinate-semialdehyde dehydrogenase [NADP+]
   succinate semialdehyde + NAD(P)+ + H2O -> NAD(P)H + succinate + 2 H+  (cytosol)
   Genes: EC042_2858

4-aminobutanoate degradation II
1. 4-aminobutyrate aminotransferase
   4-aminobutanoate + 2-oxoglutarate <-> succinate semialdehyde + L-glutamate  (cytosol)
   Genes: (EC042_1430) or (EC042_2859)
2. succinate-semialdehyde dehydrogenase [NADP+]
   succinate semialdehyde + H2O + NADP+ -> succinate + NADPH + 2 H+  (cytosol)
   Genes: EC042_2858

D-galactarate degradation II
1. putative D-galactarate dehydratase/altronate hydrolase
   galactarate -> 5-dehydro-4-deoxy-D-glucarate + H2O  (cytosol)
   Genes: EC042_4657

pectin degradation II
1. uronate isomerase
   aldehydo-D-galacturonate <-> D-tagaturonate  (cytosol)
   Genes: EC042_3386
2. RXN-2102
   a methyl-esterified homogalacturonan + H2O -> a homogalacturonan + methanol + H+  (cytosol)
   Genes: EC042_0791

tetrahydrofolate salvage from 5,10-methenyltetrahydrofolate
1. bifunctional protein FolD [includes: methylenetetrahydrofolat dehydrogenase; methenyltetrahydrofolate cyclohydrolase]
   a 5,10-methenyltetrahydrofolate + H2O <-> an N10-formyltetrahydrofolate + H+  (cytosol)
   Genes: EC042_0572
2. phosphoribosylglycinamide formyltransferase 1
   an N10-formyltetrahydrofolate + N1-(5-phospho-β-D-ribosyl)glycinamide <-> a tetrahydrofolate + N2-formyl-N1-(5-phospho-β-D-ribosyl)glycinamide + H+  (cytosol)
   Genes: (EC042_2701) or (EC042_4372)

GDP-N-formyl-alpha-D-perosamine biosynthesis
1. GDP-mannose 4,6-dehydratase
   GDP-α-D-mannose -> GDP-4-dehydro-α-D-rhamnose + H2O  (cytosol)
   Genes: EC042_2290

GDP-D-perosamine biosynthesis
1. GDP-mannose 4,6-dehydratase
   GDP-α-D-mannose -> GDP-4-dehydro-α-D-rhamnose + H2O  (cytosol)
   Genes: EC042_2290

GDP-D-rhamnose biosynthesis
1. GDP-mannose 4,6-dehydratase
   GDP-α-D-mannose -> GDP-4-dehydro-α-D-rhamnose + H2O  (cytosol)
   Genes: EC042_2290

PWY-8225
1. GDP-mannose 4,6-dehydratase
   GDP-α-D-mannose -> GDP-4-dehydro-α-D-rhamnose + H2O  (cytosol)
   Genes: EC042_2290

GDP-mycosamine biosynthesis
1. GDP-mannose 4,6-dehydratase
   GDP-α-D-mannose -> GDP-4-dehydro-α-D-rhamnose + H2O  (cytosol)
   Genes: EC042_2290

GDP-6-deoxy-D-talose biosynthesis
1. GDP-mannose 4,6-dehydratase
   GDP-α-D-mannose -> GDP-4-dehydro-α-D-rhamnose + H2O  (cytosol)
   Genes: EC042_2290

2-O-alpha-mannosyl-D-glycerate degradation
1. glycerate kinase 1
   D-glycerate + ATP -> H+ + 2-phospho-D-glycerate + ADP  (cytosol)
   Genes: (EC042_3414) or (EC042_0557)

Escherichia coli serotype O:107 O antigen biosynthesis
1. undecaprenyl-phosphate alpha-N-acetylglucosaminyltransferase
   UDP-N-acetyl-α-D-glucosamine + di-trans,octa-cis-undecaprenyl phosphate -> α-D-GlcNAc-PP-Und + UMP  (cytosol)
   Genes: EC042_4161

Escherichia coli serotype O:85/Salmonella enterica serotype O:17 O antigen biosynthesis
1. undecaprenyl-phosphate alpha-N-acetylglucosaminyltransferase
   UDP-N-acetyl-α-D-glucosamine + di-trans,octa-cis-undecaprenyl phosphate -> α-D-GlcNAc-PP-Und + UMP  (cytosol)
   Genes: EC042_4161
2. UDP-N-acetyl-D-glucosamine 2-epimerase
   UDP-N-acetyl-α-D-glucosamine <-> UDP-N-acetyl-α-D-mannosamine  (cytosol)
   Genes: EC042_4163

Salmonella enterica serotype O:18 O antigen biosynthesis
1. undecaprenyl-phosphate alpha-N-acetylglucosaminyltransferase
   UDP-N-acetyl-α-D-glucosamine + di-trans,octa-cis-undecaprenyl phosphate -> α-D-GlcNAc-PP-Und + UMP  (cytosol)
   Genes: EC042_4161

Escherichia coli serotype O:2 O antigen biosynthesis
1. undecaprenyl-phosphate alpha-N-acetylglucosaminyltransferase
   UDP-N-acetyl-α-D-glucosamine + di-trans,octa-cis-undecaprenyl phosphate -> α-D-GlcNAc-PP-Und + UMP  (cytosol)
   Genes: EC042_4161

Escherichia coli serotype O:111/Salmonella enterica serotype O:35 O antigen biosynthesis
1. undecaprenyl-phosphate alpha-N-acetylglucosaminyltransferase
   UDP-N-acetyl-α-D-glucosamine + di-trans,octa-cis-undecaprenyl phosphate -> α-D-GlcNAc-PP-Und + UMP  (cytosol)
   Genes: EC042_4161

Salmonella enterica serotype O:13 O antigen biosynthesis
1. undecaprenyl-phosphate alpha-N-acetylglucosaminyltransferase
   UDP-N-acetyl-α-D-glucosamine + di-trans,octa-cis-undecaprenyl phosphate -> α-D-GlcNAc-PP-Und + UMP  (cytosol)
   Genes: EC042_4161

Salmonella enterica serotype O:6,7 O antigen biosynthesis
1. undecaprenyl-phosphate alpha-N-acetylglucosaminyltransferase
   UDP-N-acetyl-α-D-glucosamine + di-trans,octa-cis-undecaprenyl phosphate -> α-D-GlcNAc-PP-Und + UMP  (cytosol)
   Genes: EC042_4161

Escherichia coli serotype O:149/Shigella boydii serotype O1 O antigen biosynthesis
1. undecaprenyl-phosphate alpha-N-acetylglucosaminyltransferase
   UDP-N-acetyl-α-D-glucosamine + di-trans,octa-cis-undecaprenyl phosphate -> α-D-GlcNAc-PP-Und + UMP  (cytosol)
   Genes: EC042_4161

Escherichia coli serotype O:9a O antigen biosynthesis
1. undecaprenyl-phosphate alpha-N-acetylglucosaminyltransferase
   UDP-N-acetyl-α-D-glucosamine + di-trans,octa-cis-undecaprenyl phosphate -> α-D-GlcNAc-PP-Und + UMP  (cytosol)
   Genes: EC042_4161

Escherichia coli serotype O:55/Salmonella enterica serotype O:50 O antigen biosynthesis
1. undecaprenyl-phosphate alpha-N-acetylglucosaminyltransferase
   UDP-N-acetyl-α-D-glucosamine + di-trans,octa-cis-undecaprenyl phosphate -> α-D-GlcNAc-PP-Und + UMP  (cytosol)
   Genes: EC042_4161

Escherichia coli serotype O:157/Salmonella enterica serotype O:30 O antigen biosynthesis
1. undecaprenyl-phosphate alpha-N-acetylglucosaminyltransferase
   UDP-N-acetyl-α-D-glucosamine + di-trans,octa-cis-undecaprenyl phosphate -> α-D-GlcNAc-PP-Und + UMP  (cytosol)
   Genes: EC042_4161

Escherichia coli serotype O:169 O antigen biosynthesis
1. undecaprenyl-phosphate alpha-N-acetylglucosaminyltransferase
   UDP-N-acetyl-α-D-glucosamine + di-trans,octa-cis-undecaprenyl phosphate -> α-D-GlcNAc-PP-Und + UMP  (cytosol)
   Genes: EC042_4161

Escherichia coli serotype O:21/Salmonella enterica serotype O:38 O antigen biosynthesis
1. undecaprenyl-phosphate alpha-N-acetylglucosaminyltransferase
   UDP-N-acetyl-α-D-glucosamine + di-trans,octa-cis-undecaprenyl phosphate -> α-D-GlcNAc-PP-Und + UMP  (cytosol)
   Genes: EC042_4161

Escherichia coli serotype O:117 O antigen biosynthesis
1. undecaprenyl-phosphate alpha-N-acetylglucosaminyltransferase
   UDP-N-acetyl-α-D-glucosamine + di-trans,octa-cis-undecaprenyl phosphate -> α-D-GlcNAc-PP-Und + UMP  (cytosol)
   Genes: EC042_4161

Escherichia coli serotype O:183/Shigella boydii serotype O:10 O antigen biosynthesis
1. undecaprenyl-phosphate alpha-N-acetylglucosaminyltransferase
   UDP-N-acetyl-α-D-glucosamine + di-trans,octa-cis-undecaprenyl phosphate -> α-D-GlcNAc-PP-Und + UMP  (cytosol)
   Genes: EC042_4161

Escherichia coli serotype O:77/Salmonella enterica serotype O:6,14 O antigen biosynthesis
1. undecaprenyl-phosphate alpha-N-acetylglucosaminyltransferase
   UDP-N-acetyl-α-D-glucosamine + di-trans,octa-cis-undecaprenyl phosphate -> α-D-GlcNAc-PP-Und + UMP  (cytosol)
   Genes: EC042_4161

Escherichia coli serotype O:56 O antigen biosynthesis
1. undecaprenyl-phosphate alpha-N-acetylglucosaminyltransferase
   UDP-N-acetyl-α-D-glucosamine + di-trans,octa-cis-undecaprenyl phosphate -> α-D-GlcNAc-PP-Und + UMP  (cytosol)
   Genes: EC042_4161

Escherichia coli serotype O:1B/Salmonella enterica serotype O:42 O antigen biosynthesis
1. undecaprenyl-phosphate alpha-N-acetylglucosaminyltransferase
   UDP-N-acetyl-α-D-glucosamine + di-trans,octa-cis-undecaprenyl phosphate -> α-D-GlcNAc-PP-Und + UMP  (cytosol)
   Genes: EC042_4161
2. UDP-N-acetyl-D-glucosamine 2-epimerase
   UDP-N-acetyl-α-D-glucosamine <-> UDP-N-acetyl-α-D-mannosamine  (cytosol)
   Genes: EC042_4163

Escherichia coli serotype O:104 O antigen biosynthesis
1. undecaprenyl-phosphate alpha-N-acetylglucosaminyltransferase
   UDP-N-acetyl-α-D-glucosamine + di-trans,octa-cis-undecaprenyl phosphate -> α-D-GlcNAc-PP-Und + UMP  (cytosol)
   Genes: EC042_4161

Salmonella enterica serotype O:39 O antigen biosynthesis
1. undecaprenyl-phosphate alpha-N-acetylglucosaminyltransferase
   UDP-N-acetyl-α-D-glucosamine + di-trans,octa-cis-undecaprenyl phosphate -> α-D-GlcNAc-PP-Und + UMP  (cytosol)
   Genes: EC042_4161

Escherichia coli serotype O:49 O antigen biosynthesis
1. undecaprenyl-phosphate alpha-N-acetylglucosaminyltransferase
   UDP-N-acetyl-α-D-glucosamine + di-trans,octa-cis-undecaprenyl phosphate -> α-D-GlcNAc-PP-Und + UMP  (cytosol)
   Genes: EC042_4161

Escherichia coli serotype O:9 O antigen biosynthesis
1. undecaprenyl-phosphate alpha-N-acetylglucosaminyltransferase
   UDP-N-acetyl-α-D-glucosamine + di-trans,octa-cis-undecaprenyl phosphate -> α-D-GlcNAc-PP-Und + UMP  (cytosol)
   Genes: EC042_4161

Escherichia coli serotype O:7 O antigen biosynthesis
1. undecaprenyl-phosphate alpha-N-acetylglucosaminyltransferase
   UDP-N-acetyl-α-D-glucosamine + di-trans,octa-cis-undecaprenyl phosphate -> α-D-GlcNAc-PP-Und + UMP  (cytosol)
   Genes: EC042_4161

Escherichia coli serotype O:71/Salmonella enterica serotype O:28ac O antigen biosynthesis
1. undecaprenyl-phosphate alpha-N-acetylglucosaminyltransferase
   UDP-N-acetyl-α-D-glucosamine + di-trans,octa-cis-undecaprenyl phosphate -> α-D-GlcNAc-PP-Und + UMP  (cytosol)
   Genes: EC042_4161

Escherichia coli serotype O:50 O antigen biosynthesis
1. undecaprenyl-phosphate alpha-N-acetylglucosaminyltransferase
   UDP-N-acetyl-α-D-glucosamine + di-trans,octa-cis-undecaprenyl phosphate -> α-D-GlcNAc-PP-Und + UMP  (cytosol)
   Genes: EC042_4161

Escherichia coli serotype O:8 O antigen biosynthesis
1. undecaprenyl-phosphate alpha-N-acetylglucosaminyltransferase
   UDP-N-acetyl-α-D-glucosamine + di-trans,octa-cis-undecaprenyl phosphate -> α-D-GlcNAc-PP-Und + UMP  (cytosol)
   Genes: EC042_4161

Escherichia coli serotype O:127 O antigen biosynthesis
1. undecaprenyl-phosphate alpha-N-acetylglucosaminyltransferase
   UDP-N-acetyl-α-D-glucosamine + di-trans,octa-cis-undecaprenyl phosphate -> α-D-GlcNAc-PP-Und + UMP  (cytosol)
   Genes: EC042_4161

Shigella boydii serotype 6 O antigen biosynthesis
1. undecaprenyl-phosphate alpha-N-acetylglucosaminyltransferase
   UDP-N-acetyl-α-D-glucosamine + di-trans,octa-cis-undecaprenyl phosphate -> α-D-GlcNAc-PP-Und + UMP  (cytosol)
   Genes: EC042_4161

Escherichia coli serotype O:128 O antigen biosynthesis
1. undecaprenyl-phosphate alpha-N-acetylglucosaminyltransferase
   UDP-N-acetyl-α-D-glucosamine + di-trans,octa-cis-undecaprenyl phosphate -> α-D-GlcNAc-PP-Und + UMP  (cytosol)
   Genes: EC042_4161

Escherichia coli serotype O:152 O antigen biosynthesis
1. undecaprenyl-phosphate alpha-N-acetylglucosaminyltransferase
   UDP-N-acetyl-α-D-glucosamine + di-trans,octa-cis-undecaprenyl phosphate -> α-D-GlcNAc-PP-Und + UMP  (cytosol)
   Genes: EC042_4161

Escherichia coli serotype O:177 O antigen biosynthesis
1. undecaprenyl-phosphate alpha-N-acetylglucosaminyltransferase
   UDP-N-acetyl-α-D-glucosamine + di-trans,octa-cis-undecaprenyl phosphate -> α-D-GlcNAc-PP-Und + UMP  (cytosol)
   Genes: EC042_4161

Escherichia coli serotype O:86 O antigen biosynthesis
1. undecaprenyl-phosphate alpha-N-acetylglucosaminyltransferase
   UDP-N-acetyl-α-D-glucosamine + di-trans,octa-cis-undecaprenyl phosphate -> α-D-GlcNAc-PP-Und + UMP  (cytosol)
   Genes: EC042_4161

Escherichia coli serotype O:52 O antigen biosynthesis
1. undecaprenyl-phosphate alpha-N-acetylglucosaminyltransferase
   UDP-N-acetyl-α-D-glucosamine + di-trans,octa-cis-undecaprenyl phosphate -> α-D-GlcNAc-PP-Und + UMP  (cytosol)
   Genes: EC042_4161

Salmonella enterica serotype O:54 O antigen biosynthesis
1. undecaprenyl-phosphate alpha-N-acetylglucosaminyltransferase
   UDP-N-acetyl-α-D-glucosamine + di-trans,octa-cis-undecaprenyl phosphate -> α-D-GlcNAc-PP-Und + UMP  (cytosol)
   Genes: EC042_4161
2. UDP-N-acetyl-D-glucosamine 2-epimerase
   UDP-N-acetyl-α-D-glucosamine <-> UDP-N-acetyl-α-D-mannosamine  (cytosol)
   Genes: EC042_4163

Escherichia coli serotype O:51/Salmonella enterica serotype O:57 O antigen biosynthesis
1. undecaprenyl-phosphate alpha-N-acetylglucosaminyltransferase
   UDP-N-acetyl-α-D-glucosamine + di-trans,octa-cis-undecaprenyl phosphate -> α-D-GlcNAc-PP-Und + UMP  (cytosol)
   Genes: EC042_4161

Escherichia coli serotype O:15 O antigen biosynthesis
1. undecaprenyl-phosphate alpha-N-acetylglucosaminyltransferase
   UDP-N-acetyl-α-D-glucosamine + di-trans,octa-cis-undecaprenyl phosphate -> α-D-GlcNAc-PP-Und + UMP  (cytosol)
   Genes: EC042_4161

UDP-alpha-D-glucose biosynthesis I
1. UTP--glucose-1-phosphate uridylyltransferase
   α-D-glucopyranose 1-phosphate + H+ + UTP <-> UDP-α-D-glucose + diphosphate  (cytosol)
   Genes: (EC042_2279) or (EC042_1291)
2. phosphoglucomutase
   α-D-glucopyranose 1-phosphate <-> D-glucopyranose 6-phosphate  (cytosol)
   Genes: (EC042_0716) or (EC042_3467 and EC042_2275)

D-glucarate degradation II
1. glucarate dehydratase
   D-glucarate -> H2O + 5-dehydro-4-deoxy-D-glucarate  (cytosol)
   Genes: (EC042_2986) or (EC042_2985)

trehalose degradation II (cytosolic)
1. Glucokinase
   D-glucopyranose + ATP -> D-glucopyranose 6-phosphate + ADP + H+  (cytosol)
   Genes: (EC042_1189) or (EC042_1255) or (EC042_2607) or (EC042_3506) or (EC042_1256) or (EC042_0704) or (EC042_1742)
2. periplasmic trehalase
   α,α-trehalose + H2O -> β-D-glucopyranose + α-D-glucopyranose  (cytosol)
   Genes: (EC042_3814) or (EC042_1253)

trehalose degradation IV
1. Glucokinase
   D-glucopyranose + ATP -> D-glucopyranose 6-phosphate + ADP + H+  (cytosol)
   Genes: (EC042_1189) or (EC042_1255) or (EC042_2607) or (EC042_3506) or (EC042_1256) or (EC042_0704) or (EC042_1742)

trehalose degradation V
1. Glucokinase
   D-glucopyranose + ATP -> D-glucopyranose 6-phosphate + ADP + H+  (cytosol)
   Genes: (EC042_1189) or (EC042_1255) or (EC042_2607) or (EC042_3506) or (EC042_1256) or (EC042_0704) or (EC042_1742)
2. phosphoglucomutase
   α-D-glucopyranose 1-phosphate <-> D-glucopyranose 6-phosphate  (cytosol)
   Genes: (EC042_0716) or (EC042_3467 and EC042_2275)

GDP-glucose biosynthesis
1. Glucokinase
   D-glucopyranose + ATP -> D-glucopyranose 6-phosphate + ADP + H+  (cytosol)
   Genes: (EC042_1189) or (EC042_1255) or (EC042_2607) or (EC042_3506) or (EC042_1256) or (EC042_0704) or (EC042_1742)
2. phosphoglucomutase
   α-D-glucopyranose 1-phosphate <-> D-glucopyranose 6-phosphate  (cytosol)
   Genes: (EC042_0716) or (EC042_3467 and EC042_2275)

trehalose degradation I (low osmolarity)
1. trehalose-6-phosphate hydrolase
   α,α-trehalose 6-phosphate + H2O -> D-glucopyranose 6-phosphate + D-glucopyranose  (cytosol)
   Genes: EC042_4717
2. Glucokinase
   D-glucopyranose + ATP -> D-glucopyranose 6-phosphate + ADP + H+  (cytosol)
   Genes: (EC042_1189) or (EC042_1255) or (EC042_2607) or (EC042_3506) or (EC042_1256) or (EC042_0704) or (EC042_1742)

L-idonate degradation
1. putative short chain dehydrogenase
   D-gluconate + NAD(P)+ <-> 5-dehydro-D-gluconate + NAD(P)H + H+  (cytosol)
   Genes: EC042_2967
2. thermoresistant gluconokinase
   ATP + D-gluconate -> D-gluconate 6-phosphate + H+ + ADP  (cytosol)
   Genes: (EC042_3703) or (EC042_3766)

sorbitol biosynthesis II
1. D-Glucono-1,5-lactone lactonohydrolase
   D-glucono-1,5-lactone + H2O -> H+ + D-gluconate  (cytosol)
2. thermoresistant gluconokinase
   ATP + D-gluconate -> D-gluconate 6-phosphate + H+ + ADP  (cytosol)
   Genes: (EC042_3703) or (EC042_3766)